sucrose biosynthesis II in Bifidobacterium pseudocatenulatum DSM 20438 = JCM 1200 = LMG 10505
Subsystem of Generated by homology with MetaCyc database (JunGeng/Microbiota-D3), a genome-scale metabolic model of Bifidobacterium pseudocatenulatum DSM 20438 = JCM 1200 = LMG 10505. It holds 4 reactions and 5 genes.

1. glucokinase;alpha-D-glucopyranose 6-kinase;ATP:D-glucose 6-phosphotransferase;hexokinase, EC 2.7.1.1, 2.7.1.2
   ATP + D-Glucose => ADP + D-glucose-6-phosphate + H+  (system)
   Genes: BBPC_RS06350 or BBPC_RS08500

2. phosphoglucomutase;alpha-phosphoglucomutase, EC 5.4.2.2
   alpha-D-glucopyranose 1-phosphate <=> D-glucose-6-phosphate  (system)
   Genes: pgm

3. phosphohexose isomerase;phosphoglucose isomerase;glucose-6-phosphate isomerase;Glucose-6-phosphate isomerase;glucose 6-phosphate isomerase, EC 5.3.1.9
   D-glucose-6-phosphate <=> beta-D-fructofuranose 6-phosphate  (system)
   Genes: pgi

4. UTP-glucose-1-phosphate uridylyltransferase;UTP--glucose-1-phosphate uridylyltransferase;UDP-glucose pyrophosphorylase;UTPmdashglucose-1-phosphate uridylyltransferase;UTP:glucose-1-phosphate uridylyltransferase;UDP-galactose/glucose pyrophosphorylase;UDP-D-glucose pyrophosphorylase, EC 2.7.7.64, 2.7.7.9
   alpha-D-glucopyranose 1-phosphate + H+ + UTP <=> UDP-alpha-D-glucose + diphosphate  (system)
   Genes: WP_033524030.1
   Evidence: PMID 16829585

Genes: BBPC_RS06350, BBPC_RS08500, WP_033524030.1, pgm, pgi